One subsystem of AGORA2 Bacteroides sartorii dnLKV3, a genome-scale metabolic model of Bacteroides sartorii dnLKV3, version 2.01: 6 reactions and 12 genes.

- Acetoacetate + ATP + CoA -> Acetoacetyl-CoA + AMP + Diphosphate in the cytosol. Acetoacetyl Coenzyme A:Acetate Coa-Transferase (EC 6.2.1.16), encoded by (C802_RS06560 or C802_RS00795 or C802_RS07140 or C802_RS05040 or C802_RS08360 or C802_RS03100) and unknown gene.
- Succinyl-CoA <-> (R)-methylmalonyl-CoA(5-) in the cytosol. Methylmalonyl-CoA mutase (EC 5.4.99.2), encoded by C802_RS04525.
- (R)-methylmalonyl-CoA(5-) <-> (S)-methylmalonyl-CoA(5-) in the cytosol. methylmalonyl-CoA epimerase (EC 5.1.99.1), encoded by C802_RS10910.
- 2-Oxobutanoate + CoA -> Formate + Propanoyl-CoA in the cytosol. 2-Oxobutanoate formate lyase (EC 2.3.1.54), encoded by C802_RS09505 or C802_RS17870.
- phosphate + Propanoyl-CoA -> CoA + Propanoyl phosphate in the cytosol. Phosphate acetyltransferase (EC 2.3.1.8), encoded by C802_RS16710.
- ADP + Propanoyl phosphate <-> ATP + Propionate in the cytosol. Propionate kinase (EC 2.7.2.1), encoded by C802_RS16715.

Genes: C802_RS06560, C802_RS00795, C802_RS07140, C802_RS05040, C802_RS08360, C802_RS03100, C802_RS10910, C802_RS04525, C802_RS09505, C802_RS17870, C802_RS16715, C802_RS16710

Subsystem: Propanoate metabolism